One subsystem of bin18.mdl (vicru93/Community-scale-metabolic-modelling-in-AD), a genome-scale metabolic model of an organism or community that the file does not name: 54 reactions and 62 genes.
The model file names no subsystems; reactions are grouped by the subsystem or pathway that their identifiers have in BiGG, VMH, KEGG or MetaCyc, so a group may be only a fragment of its pathway.

1. ATP:CMP phosphotransferase, EC 2.7.4.14, 2.7.4.25
   ATP + CMP + H+ <-> ADP + CDP  (cytosol)
   Genes: bin18.fa_assembly.RAST.CDS.1480 and bin18.fa_assembly.RAST.CDS.1086 and bin18.fa_assembly.RAST.CDS.1086_mRNA and bin18.fa_assembly.RAST.CDS.1480_mRNA

2. ATP:CDP phosphotransferase, EC 2.7.4.6
   ATP + CDP -> ADP + CTP  (cytosol)

3. 2'-Deoxyuridine 5'-triphosphate:oxydized-thioredoxin 2'-oxidoreductase, EC 1.17.4.2
   CTP + trdrd -> H2O + dCTP + trdox  (cytosol)
   Genes: bin18.fa_assembly.RAST.CDS.653 and bin18.fa_assembly.RAST.CDS.653_mRNA

4. dCTP:cytidine 5'-phosphotransferase, EC 2.7.1.48
   dCTP + Cytidine <-> CMP + H+ + dCDP  (cytosol)
   Genes: bin18.fa_assembly.RAST.CDS.912 and bin18.fa_assembly.RAST.CDS.912_mRNA

5. ATP:dCMP phosphotransferase, EC 2.7.4.14, 2.7.4.25
   ATP + H+ + dCMP <-> ADP + dCDP  (cytosol)
   Genes: bin18.fa_assembly.RAST.CDS.1480 and bin18.fa_assembly.RAST.CDS.1086 and bin18.fa_assembly.RAST.CDS.1086_mRNA and bin18.fa_assembly.RAST.CDS.1480_mRNA

6. dCTP:uridine 5'-phosphotransferase, EC 2.7.1.48
   Uridine + dCTP <-> H+ + UMP + dCDP  (cytosol)
   Genes: bin18.fa_assembly.RAST.CDS.912 and bin18.fa_assembly.RAST.CDS.912_mRNA

7. dATP:uridine 5'-phosphotransferase, EC 2.7.1.48
   dATP + Uridine <-> H+ + UMP + dADP  (cytosol)
   Genes: bin18.fa_assembly.RAST.CDS.912 and bin18.fa_assembly.RAST.CDS.912_mRNA

8. Uridine 5'-monophosphate phosphohydrolase, EC 3.1.3.5
   H2O + UMP -> Phosphate + Uridine  (cytosol)
   Genes: bin18.fa_assembly.RAST.CDS.46 and bin18.fa_assembly.RAST.CDS.1321_mRNA and bin18.fa_assembly.RAST.CDS.46_mRNA and bin18.fa_assembly.RAST.CDS.1321

9. dTTP:uridine 5'-phosphotransferase, EC 2.7.1.48
   Uridine + TTP -> H+ + UMP + dTDP  (cytosol)
   Genes: bin18.fa_assembly.RAST.CDS.912 and bin18.fa_assembly.RAST.CDS.912_mRNA

10. dGTP:uridine 5'-phosphotransferase, EC 2.7.1.48
   dGTP + Uridine <-> H+ + UMP + dGDP  (cytosol)
   Genes: bin18.fa_assembly.RAST.CDS.912 and bin18.fa_assembly.RAST.CDS.912_mRNA

11. ATP:UMP phosphotransferase, EC 2.7.4.14, 2.7.4.4, 2.7.4.22
   ATP + H+ + UMP <-> ADP + UDP  (cytosol)
   Genes: bin18.fa_assembly.RAST.CDS.883

12. dUTP:uridine 5'-phosphotransferase, EC 2.7.1.48
   Uridine + dUTP <-> H+ + UMP + dUDP  (cytosol)
   Genes: bin18.fa_assembly.RAST.CDS.912 and bin18.fa_assembly.RAST.CDS.912_mRNA

13. ITP:uridine 5'-phosphotransferase, EC 2.7.1.48
   ITP + Uridine <-> H+ + IDP + UMP  (cytosol)
   Genes: bin18.fa_assembly.RAST.CDS.912 and bin18.fa_assembly.RAST.CDS.912_mRNA

14. ITP:cytidine 5'-phosphotransferase, EC 2.7.1.48
   ITP + Cytidine <-> CMP + H+ + IDP  (cytosol)
   Genes: bin18.fa_assembly.RAST.CDS.912 and bin18.fa_assembly.RAST.CDS.912_mRNA

15. dUTP:cytidine 5'-phosphotransferase, EC 2.7.1.48
   dUTP + Cytidine <-> CMP + H+ + dUDP  (cytosol)
   Genes: bin18.fa_assembly.RAST.CDS.912 and bin18.fa_assembly.RAST.CDS.912_mRNA

16. ATP:dUMP phosphotransferase, EC 2.7.4.4, 2.7.4.9
   ATP + H+ + dUMP <-> ADP + dUDP  (cytosol)
   Genes: bin18.fa_assembly.RAST.CDS.1116 and bin18.fa_assembly.RAST.CDS.1116_mRNA

17. dGTP:cytidine 5'-phosphotransferase, EC 2.7.1.48
   dGTP + Cytidine <-> CMP + H+ + dGDP  (cytosol)
   Genes: bin18.fa_assembly.RAST.CDS.912 and bin18.fa_assembly.RAST.CDS.912_mRNA

18. ATP:dTMP phosphotransferase, EC 2.7.4.13, 2.7.4.9, 2.7.4.12
   ATP + H+ + dTMP <-> ADP + dTDP  (cytosol)
   Genes: bin18.fa_assembly.RAST.CDS.1116 and bin18.fa_assembly.RAST.CDS.1116_mRNA

19. ATP:dTDP phosphotransferase, EC 2.7.4.6
   ATP + dTDP -> ADP + TTP  (cytosol)

20. dTTP:cytidine 5'-phosphotransferase, EC 2.7.1.48
   TTP + Cytidine -> CMP + H+ + dTDP  (cytosol)
   Genes: bin18.fa_assembly.RAST.CDS.912 and bin18.fa_assembly.RAST.CDS.912_mRNA

21. UTP:uridine 5'-phosphotransferase, EC 2.7.1.48
   UTP + Uridine -> UDP + H+ + UMP  (cytosol)
   Genes: bin18.fa_assembly.RAST.CDS.912 and bin18.fa_assembly.RAST.CDS.912_mRNA

22. Uridine:phosphate alpha-D-ribosyltransferase, EC 2.4.2.2, 2.4.2.3
   Phosphate + Uridine <-> Uracil + Ribose 1-phosphate  (cytosol)
   Genes: bin18.fa_assembly.RAST.CDS.1870 and bin18.fa_assembly.RAST.CDS.1870_mRNA

23. UMP:diphosphate phospho-alpha-D-ribosyltransferase, EC 2.4.2.9
   Uracil + PRPP -> PPi + H+ + UMP  (cytosol)
   Genes: bin18.fa_assembly.RAST.CDS.686 and bin18.fa_assembly.RAST.CDS.745_mRNA and bin18.fa_assembly.RAST.CDS.686_mRNA and bin18.fa_assembly.RAST.CDS.745

24. deoxyuridine:orthophosphate 2-deoxy-D-ribosyltransferase, EC 2.4.2.1, 2.4.2.4, 2.4.2.23, 2.4.2.3
   Phosphate + Deoxyuridine <-> Uracil + deoxyribose-1-phosphate  (cytosol)
   Genes: (bin18.fa_assembly.RAST.CDS.1910_mRNA and bin18.fa_assembly.RAST.CDS.947 and bin18.fa_assembly.RAST.CDS.1910 and bin18.fa_assembly.RAST.CDS.947_mRNA) or (bin18.fa_assembly.RAST.CDS.1870 and bin18.fa_assembly.RAST.CDS.1870_mRNA)

25. thymidine:phosphate deoxy-alpha-D-ribosyltransferase, EC 2.4.2.4, 2.4.2.2
   Phosphate + Thymidine <-> Thymine + deoxyribose-1-phosphate  (cytosol)
   Genes: bin18.fa_assembly.RAST.CDS.1870 and bin18.fa_assembly.RAST.CDS.1870_mRNA

26. Cytidine:orthophosphate alpha-D-ribosyltransferase, EC 2.4.2.2
   Phosphate + Cytidine <-> Cytosine + Ribose 1-phosphate  (cytosol)
   Genes: bin18.fa_assembly.RAST.CDS.1870 and bin18.fa_assembly.RAST.CDS.1870_mRNA

27. GTP:uridine 5'-phosphotransferase, EC 2.7.1.48
   GTP + Uridine -> GDP + H+ + UMP  (cytosol)
   Genes: bin18.fa_assembly.RAST.CDS.912 and bin18.fa_assembly.RAST.CDS.912_mRNA

28. ATP:uridine 5'-phosphotransferase, EC 2.7.1.48
   ATP + Uridine -> ADP + H+ + UMP  (cytosol)
   Genes: bin18.fa_assembly.RAST.CDS.912 and bin18.fa_assembly.RAST.CDS.912_mRNA

29. dATP:cytidine 5'-phosphotransferase, EC 2.7.1.48
   dATP + Cytidine <-> CMP + H+ + dADP  (cytosol)
   Genes: bin18.fa_assembly.RAST.CDS.912 and bin18.fa_assembly.RAST.CDS.912_mRNA

30. NADPH:oxidized-thioredoxin oxidoreductase, EC 1.6.4.5, 1.8.1.9
   NADPH + H+ + trdox <-> NADP + trdrd  (cytosol)
   Genes: bin18.fa_assembly.RAST.CDS.1534_mRNA and bin18.fa_assembly.RAST.CDS.652 and bin18.fa_assembly.RAST.CDS.652_mRNA and bin18.fa_assembly.RAST.CDS.651 and bin18.fa_assembly.RAST.CDS.651_mRNA and bin18.fa_assembly.RAST.CDS.1534

31. 2'-Deoxyuridine 5'-triphosphate:oxydized-thioredoxin 2'-oxidoreductase, EC 1.17.4.2
   UTP + trdrd -> H2O + dUTP + trdox  (cytosol)
   Genes: bin18.fa_assembly.RAST.CDS.653 and bin18.fa_assembly.RAST.CDS.653_mRNA

32. dUTP nucleotidohydrolase, EC 3.6.1.19, 3.6.1.23
   H2O + dUTP -> PPi + 2 H+ + dUMP  (cytosol)
   Genes: bin18.fa_assembly.RAST.CDS.784_mRNA and bin18.fa_assembly.RAST.CDS.784

33. 2'-Deoxyuridine 5'-monophosphate phosphohydrolase, EC 3.1.3.5
   H2O + dUMP -> Phosphate + Deoxyuridine  (cytosol)
   Genes: bin18.fa_assembly.RAST.CDS.46 and bin18.fa_assembly.RAST.CDS.1321_mRNA and bin18.fa_assembly.RAST.CDS.46_mRNA and bin18.fa_assembly.RAST.CDS.1321

34. 5,10-Methylenetetrahydrofolate:dUMP C-methyltransferase, EC 2.1.1.45
   5-10-Methylenetetrahydrofolate + dUMP -> dTMP + Dihydrofolate  (cytosol)
   Genes: bin18.fa_assembly.RAST.CDS.712_mRNA and bin18.fa_assembly.RAST.CDS.712 and bin18.fa_assembly.RAST.CDS.1583 and bin18.fa_assembly.RAST.CDS.1583_mRNA

35. Thymidylate 5'-phosphohydrolase, EC 3.1.3.5, 3.1.3.35
   H2O + dTMP -> Phosphate + Thymidine  (cytosol)
   Genes: bin18.fa_assembly.RAST.CDS.46 and bin18.fa_assembly.RAST.CDS.1321_mRNA and bin18.fa_assembly.RAST.CDS.46_mRNA and bin18.fa_assembly.RAST.CDS.1321

36. CTP diphosphohydrolase (diphosphate-forming), EC 3.6.1.-, 3.6.1.8, 3.6.1.65
   H2O + CTP -> PPi + CMP + 2 H+  (cytosol)
   Genes: bin18.fa_assembly.RAST.CDS.1156 and bin18.fa_assembly.RAST.CDS.1156_mRNA

37. CTP aminohydrolase, EC 3.5.4.13
   H2O + CTP + H+ -> NH3 + UTP  (cytosol)

38. Uridine triphosphate pyrophosphohydrolase, EC 3.6.1.19, 3.6.1.8
   H2O + UTP -> PPi + 2 H+ + UMP  (cytosol)
   Genes: bin18.fa_assembly.RAST.CDS.1156 and bin18.fa_assembly.RAST.CDS.1156_mRNA

39. UTP:L-glutamine amido-ligase (ADP-forming), EC 6.3.4.2
   H2O + ATP + L-Glutamine + UTP -> ADP + Phosphate + L-Glutamate + CTP + 2 H+  (cytosol)
   Genes: bin18.fa_assembly.RAST.CDS.1802_mRNA and bin18.fa_assembly.RAST.CDS.1802

40. UTP:ammonia ligase(ADP-forming), EC 6.3.4.2
   ATP + NH3 + UTP -> ADP + Phosphate + CTP + 2 H+  (cytosol)
   Genes: bin18.fa_assembly.RAST.CDS.1802_mRNA and bin18.fa_assembly.RAST.CDS.1802

41. UTP:cytidine 5'-phosphotransferase, EC 2.7.1.48
   UTP + Cytidine -> UDP + CMP + H+  (cytosol)
   Genes: bin18.fa_assembly.RAST.CDS.912 and bin18.fa_assembly.RAST.CDS.912_mRNA

42. 2'-Deoxycytidine 5'-monophosphate phosphohydrolase, EC 3.1.3.5, 3.1.3.-
   H2O + dCMP -> Phosphate + Deoxycytidine  (cytosol)
   Genes: bin18.fa_assembly.RAST.CDS.46 and bin18.fa_assembly.RAST.CDS.1321_mRNA and bin18.fa_assembly.RAST.CDS.46_mRNA and bin18.fa_assembly.RAST.CDS.1321

43. Deoxycytidine aminohydrolase, EC 3.5.4.5, 3.5.4.14
   H2O + H+ + Deoxycytidine -> NH3 + Deoxyuridine  (cytosol)
   Genes: bin18.fa_assembly.RAST.CDS.1199 and bin18.fa_assembly.RAST.CDS.1199_mRNA

44. dCMP aminohydrolase, EC 3.5.4.12
   H2O + H+ + dCMP -> NH3 + dUMP  (cytosol)
   Genes: bin18.fa_assembly.RAST.CDS.1125

45. (S)-Dihydroorotate amidohydrolase, EC 3.5.2.3
   H2O + S-Dihydroorotate <-> H+ + N-Carbamoyl-L-aspartate  (cytosol)
   Genes: bin18.fa_assembly.RAST.CDS.1328_mRNA and bin18.fa_assembly.RAST.CDS.1328

46. Cytidine-5'-monophosphate phosphohydrolase, EC 3.1.3.5, 3.1.3.91
   H2O + CMP -> Phosphate + Cytidine  (cytosol)
   Genes: bin18.fa_assembly.RAST.CDS.46 and bin18.fa_assembly.RAST.CDS.1321_mRNA and bin18.fa_assembly.RAST.CDS.46_mRNA and bin18.fa_assembly.RAST.CDS.1321

47. GTP:cytidine 5'-phosphotransferase, EC 2.7.1.-, 2.7.1.48
   GTP + Cytidine -> GDP + CMP + H+  (cytosol)
   Genes: bin18.fa_assembly.RAST.CDS.912 and bin18.fa_assembly.RAST.CDS.912_mRNA

48. ATP:cytidine 5'-phosphotransferase, EC 2.7.1.-, 2.7.1.213, 2.7.1.48
   ATP + Cytidine -> ADP + CMP + H+  (cytosol)
   Genes: bin18.fa_assembly.RAST.CDS.912 and bin18.fa_assembly.RAST.CDS.912_mRNA

49. Cytidine aminohydrolase, EC 3.5.4.5
   H2O + H+ + Cytidine -> NH3 + Uridine  (cytosol)
   Genes: bin18.fa_assembly.RAST.CDS.1199 and bin18.fa_assembly.RAST.CDS.1199_mRNA

50. hydrogen-carbonate:L-glutamine amido-ligase (ADP-forming, carbamate-phosphorylating), EC 6.3.5.5
   H2O + 2 ATP + L-Glutamine + H2CO3 -> 2 ADP + Phosphate + L-Glutamate + 2 H+ + Carbamoylphosphate  (cytosol)
   Genes: bin18.fa_assembly.RAST.CDS.670 and bin18.fa_assembly.RAST.CDS.669 and bin18.fa_assembly.RAST.CDS.669_mRNA and bin18.fa_assembly.RAST.CDS.670_mRNA

51. Carbamoyl-phosphate:L-aspartate carbamoyltransferase, EC 2.1.3.2
   L-Aspartate + Carbamoylphosphate -> Phosphate + H+ + N-Carbamoyl-L-aspartate  (cytosol)
   Genes: (bin18.fa_assembly.RAST.CDS.1333 and bin18.fa_assembly.RAST.CDS.1333_mRNA) or (bin18.fa_assembly.RAST.CDS.1334_mRNA and bin18.fa_assembly.RAST.CDS.1334)

52. (S)-dihydroorotate:NAD+ oxidoreductase, EC 1.3.3.2, 1.3.1.14
   NAD + S-Dihydroorotate <-> NADH + H+ + Orotate  (cytosol)
   Genes: (bin18.fa_assembly.RAST.CDS.1329_mRNA and bin18.fa_assembly.RAST.CDS.1329) or (bin18.fa_assembly.RAST.CDS.1330 and bin18.fa_assembly.RAST.CDS.1330_mRNA)

53. Orotidine-5'-phosphate:diphosphate phospho-alpha-D-ribosyl-transferase, EC 2.4.2.10
   PRPP + Orotate -> PPi + H+ + Orotidylic acid  (cytosol)
   Genes: bin18.fa_assembly.RAST.CDS.1332 and bin18.fa_assembly.RAST.CDS.1332_mRNA

54. orotidine-5'-phosphate carboxy-lyase (UMP-forming), EC 4.1.1.23
   H+ + Orotidylic acid -> CO2 + UMP  (cytosol)
   Genes: bin18.fa_assembly.RAST.CDS.1331 and bin18.fa_assembly.RAST.CDS.1331_mRNA

Genes: bin18.fa_assembly.RAST.CDS.1480, bin18.fa_assembly.RAST.CDS.1086, bin18.fa_assembly.RAST.CDS.1086_mRNA, bin18.fa_assembly.RAST.CDS.1480_mRNA, bin18.fa_assembly.RAST.CDS.912, bin18.fa_assembly.RAST.CDS.912_mRNA, bin18.fa_assembly.RAST.CDS.46, bin18.fa_assembly.RAST.CDS.1321_mRNA, bin18.fa_assembly.RAST.CDS.46_mRNA, bin18.fa_assembly.RAST.CDS.1321, bin18.fa_assembly.RAST.CDS.653, bin18.fa_assembly.RAST.CDS.653_mRNA, bin18.fa_assembly.RAST.CDS.1331, bin18.fa_assembly.RAST.CDS.1331_mRNA, bin18.fa_assembly.RAST.CDS.1125, bin18.fa_assembly.RAST.CDS.1332, bin18.fa_assembly.RAST.CDS.1332_mRNA, bin18.fa_assembly.RAST.CDS.1328_mRNA, bin18.fa_assembly.RAST.CDS.1328, bin18.fa_assembly.RAST.CDS.1156, bin18.fa_assembly.RAST.CDS.1156_mRNA, bin18.fa_assembly.RAST.CDS.1870, bin18.fa_assembly.RAST.CDS.1870_mRNA, bin18.fa_assembly.RAST.CDS.686, bin18.fa_assembly.RAST.CDS.745_mRNA, bin18.fa_assembly.RAST.CDS.686_mRNA, bin18.fa_assembly.RAST.CDS.745, bin18.fa_assembly.RAST.CDS.1802_mRNA, bin18.fa_assembly.RAST.CDS.1802, bin18.fa_assembly.RAST.CDS.1333, bin18.fa_assembly.RAST.CDS.1333_mRNA, bin18.fa_assembly.RAST.CDS.1334_mRNA, bin18.fa_assembly.RAST.CDS.1334, bin18.fa_assembly.RAST.CDS.670, bin18.fa_assembly.RAST.CDS.669, bin18.fa_assembly.RAST.CDS.669_mRNA, bin18.fa_assembly.RAST.CDS.670_mRNA, bin18.fa_assembly.RAST.CDS.1329_mRNA, bin18.fa_assembly.RAST.CDS.1329, bin18.fa_assembly.RAST.CDS.1330, bin18.fa_assembly.RAST.CDS.1330_mRNA, bin18.fa_assembly.RAST.CDS.1116, bin18.fa_assembly.RAST.CDS.1116_mRNA, bin18.fa_assembly.RAST.CDS.1199, bin18.fa_assembly.RAST.CDS.1199_mRNA, bin18.fa_assembly.RAST.CDS.883, bin18.fa_assembly.RAST.CDS.1910_mRNA, bin18.fa_assembly.RAST.CDS.947, bin18.fa_assembly.RAST.CDS.1910, bin18.fa_assembly.RAST.CDS.947_mRNA, bin18.fa_assembly.RAST.CDS.784_mRNA, bin18.fa_assembly.RAST.CDS.784, bin18.fa_assembly.RAST.CDS.1534_mRNA, bin18.fa_assembly.RAST.CDS.652, bin18.fa_assembly.RAST.CDS.652_mRNA, bin18.fa_assembly.RAST.CDS.651, bin18.fa_assembly.RAST.CDS.651_mRNA, bin18.fa_assembly.RAST.CDS.1534, bin18.fa_assembly.RAST.CDS.712_mRNA, bin18.fa_assembly.RAST.CDS.712, bin18.fa_assembly.RAST.CDS.1583, bin18.fa_assembly.RAST.CDS.1583_mRNA

Subsystem: Pyrimidine metabolism